blankName (saracardoso/Metabolic_Models): Androgen metabolism
Organism: Homo sapiens
29 reactions and 23 genes.

- H+ + NADPH + O2 + pregnenolone => 17alpha-hydroxypregnenolone + H2O + NADP+ in the endoplasmic reticulum. MAR01945 (EC 1.14.99.9), encoded by CYP17A1. Closed in the default model.
- 17alpha-hydroxypregnenolone + NADPH + O2 => acetate + dehydroepiandrosterone + H2O + NADP+ in the endoplasmic reticulum. MAR01960 (EC 1.14.99.-), encoded by CYP17A1 or BCO2. PMID 7578007, 10049998, 7578007, 10049998. Closed in the default model.
- dehydroepiandrosterone + NAD+ => 5-androstene-3,17-dione + H+ + NADH in the endoplasmic reticulum. MAR01968 (EC 1.1.1.145), encoded by HSD3B1 or HSD3B2. Closed in the default model.
- 5-androstene-3,17-dione + H+ + NAD+ => 4-androstene-3,17-dione + NADH in the endoplasmic reticulum. MAR01971 (EC 5.3.3.1), encoded by HSD3B1 or HSD3B2. PMID 2243100, 9536209. Closed in the default model.
- 4-androstene-3,17-dione + H+ + NADPH => NADP+ + testosterone in the endoplasmic reticulum. MAR01974 (EC 1.1.1.62, 1.1.1.64), encoded by HSD17B6 or HSD17B2 or HSD17B1 or HSD17B3 or HSD17B7 or HSD17B12 or AKR1C3 or HSD17B11 or HSD17B8. PMID 10049998. Closed in the default model.
- H+ + NADPH + testosterone => 5-alpha-dihydrotestosterone + NADP+ in the endoplasmic reticulum. MAR01977 (EC 1.3.1.22), encoded by SRD5A3 or SRD5A1 or SRD5A2. PMID 2339109, 1944596, 9208814, 17986282, 9536209. Closed in the default model.
- 4-androstene-3,17-dione + H+ + NADPH => 5alpha-androstane-3,17-dione + NADP+ in the endoplasmic reticulum. MAR02015 (EC 1.3.1.22), encoded by SRD5A3 or SRD5A1 or SRD5A2. Closed in the default model.
- 5alpha-androstane-3,17-dione + H+ + NADH => androsterone + NAD+ in the endoplasmic reticulum. MAR02017 (EC 1.1.1.209, 1.1.1.213, 1.1.1.50), encoded by AKR1C2 or AKR1C1 or AKR1C3 or AKR1C4. Closed in the default model.
- 5alpha-androstane-3,17-dione + H+ + NADPH => androsterone + NADP+ in the endoplasmic reticulum. MAR02019 (EC 1.1.1.209, 1.1.1.213, 1.1.1.50), encoded by AKR1C2 or AKR1C1 or AKR1C3 or AKR1C4. Closed in the default model.
- androsterone sulfate + H2O <=> androsterone + H+ + sulfate in the cytosol. MAR02020 (EC 3.1.6.2), encoded by STS. PMID 2969800.
- 5-alpha-dihydrotestosterone + H+ + sulfate => 5alpha-dihydrotestosterone-sulfate + H2O in the cytosol. MAR02025 (EC 3.1.6.2), encoded by STS. PMID 11886493. Closed in the default model.
- H+ + NADPH + O2 + pregnenolone => 17alpha-hydroxypregnenolone + H2O + NADP+ in the cytosol. MAR01944 (EC 1.14.99.9), encoded by CYP17A1. PMID 10406467.
- 17alpha-hydroxypregnenolone + 2 H+ + 2 NADPH + O2 => acetaldehyde + dehydroepiandrosterone + 2 H2O + 2 NADP+ in the cytosol. MAR01958 (EC 4.1.2.30), encoded by CYP17A1. PMID 10406467, 9536209. Closed in the default model.
- dehydroepiandrosterone + NAD+ => 5-androstene-3,17-dione + H+ + NADH in the cytosol. MAR01967 (EC 1.1.1.145), encoded by HSD3B1 or HSD3B2.
- 5-androstene-3,17-dione + H+ + NAD+ => 4-androstene-3,17-dione + NADH in the cytosol. MAR01970 (EC 5.3.3.1), encoded by HSD3B1 or HSD3B2. PMID 2243100, 9536209.
- 4-androstene-3,17-dione + H+ + NADPH => NADP+ + testosterone in the cytosol. MAR01973 (EC 1.1.1.62, 1.1.1.64), encoded by HSD17B6 or HSD17B2 or HSD17B1 or HSD17B3 or HSD17B7 or HSD17B12 or AKR1C3 or HSD17B11 or HSD17B8. PMID 2197970, 8547185, 8075637, 9536209, 10049998. Closed in the default model.
- H+ + NADPH + testosterone => 5-alpha-dihydrotestosterone + NADP+ in the cytosol. MAR01976 (EC 1.3.1.22), encoded by SRD5A3 or SRD5A1 or SRD5A2. PMID 2339109, 1944596, 9208814, 17986282, 9536209.
- 5-alpha-dihydrotestosterone + H+ + NADPH <=> 5alpha-androstane-3alpha,17beta-diol + NADP+ in the cytosol. MAR01978 (EC 1.1.1.50), encoded by AKR1C4. PMID 11134149, 10487690.
- 4-androstene-3,17-dione + H+ + NADPH <=> 5alpha-androstane-3,17-dione + NADP+ in the cytosol. MAR02014 (EC 1.3.1.3, 1.3.99.6), encoded by AKR1D1.
- 5alpha-androstane-3,17-dione + H+ + NADH => androsterone + NAD+ in the cytosol. MAR02016 (EC 1.1.1.209, 1.1.1.213, 1.1.1.50), encoded by AKR1C2 or AKR1C1 or AKR1C3 or AKR1C4. Closed in the default model.
- 5alpha-androstane-3,17-dione + H+ + NADPH => androsterone + NADP+ in the cytosol. MAR02018 (EC 1.1.1.209, 1.1.1.213, 1.1.1.50), encoded by AKR1C2 or AKR1C1 or AKR1C3 or AKR1C4.
- dehydroepiandrosterone + PAPS => dehydroepiandrosterone sulfate + H+ + PAP in the cytosol. MAR01969 (EC 2.8.2.4), encoded by SULT1E1. PMID 7589785, 10049998. Closed in the default model.
- 17alpha-hydroxypregnenolone + NADPH + O2 => acetate + dehydroepiandrosterone + H2O + NADP+ in the cytosol. MAR01959 (EC 1.14.99.-), encoded by CYP17A1 or BCO2. PMID 7578007, 10049998, 7578007, 10049998. Closed in the default model.
- 17alpha-hydroxypregnenolone + PAPS => 17alpha-hydroxypregnenolone sulfate + H+ + PAP in the cytosol. MAR01962 (EC 2.8.2.2), encoded by SULT2B1. PMID 1606923, 10049998.
- 17alpha-hydroxypregnenolone sulfate + H2O => 17alpha-hydroxypregnenolone + H+ + sulfate in the cytosol. MAR01963 (EC 3.1.6.2), encoded by STS. PMID 1606923, 10049998. Closed in the default model.
- 17alpha-hydroxypregnenolone + NAD+ => H+ + NADH + pregn-5-ene-3,20-dione-17-ol in the cytosol. MAR01982 (EC 1.1.1.145), encoded by HSD3B1 or HSD3B2. PMID 2243100, 2770297, 1944309, 12832414. Closed in the default model.
- pregn-5-ene-3,20-dione-17-ol => 17alpha-hydroxyprogesterone in the cytosol. MAR01983 (EC 5.3.3.1), encoded by HSD3B1 or HSD3B2. PMID 2243100. Closed in the default model.
- PAPS + pregnenolone => H+ + PAP + pregnenolone sulfate in the cytosol. MAR01952 (EC 2.8.2.2), encoded by SULT2B1.
- H2O + pregnenolone sulfate => H+ + pregnenolone + sulfate in the cytosol. MAR01953 (EC 3.1.6.2), encoded by STS. PMID 10049998, 1606923. Closed in the default model.